A KEGG organism pathway
Organism: Sturnira hondurensis (Eukaryotes > Animals > Mammals > Chiroptera)
The steps and any description are KEGG's general ones. This genome's genes are matched to them by orthology.

## Reactions
epsilon-Caprolactone => 6-Hydroxyhexanoic acid. epsilon-Caprolactone + H2O <=> 6-Hydroxyhexanoic acid (R03751, EC 3.1.1.17). Catalysed by gluconolactonase: RGN (118998288).
6-Hydroxyhexanoic acid => Adipate semialdehyde. 6-Hydroxyhexanoic acid + NADP+ <=> Adipate semialdehyde + NADPH + H+ (R05231, EC 1.1.1.2). Catalysed by alcohol dehydrogenase (NADP+): AKR1A1 (118982441), 118988281.
1-Hydroxymethylnaphthalene => 1-Naphthaldehyde. 1-Hydroxymethylnaphthalene + NAD+ <=> 1-Naphthaldehyde + NADH + H+ (R06917, EC 1.1.1.1). Catalysed by S-(hydroxymethyl)glutathione dehydrogenase / alcohol dehydrogenase: ADH5 (118982182).
(2-Naphthyl)methanol => 2-Naphthaldehyde. (2-Naphthyl)methanol + NAD+ <=> 2-Naphthaldehyde + NADH + H+ (R06927, EC 1.1.1.1). Catalysed by S-(hydroxymethyl)glutathione dehydrogenase / alcohol dehydrogenase: ADH5.

This pathway is Degradation of aromatic compounds - Sturnira hondurensis.
KEGG pathway shon01220
Class: Pathway map
